EMBL GEMs Peptostreptococcus anaerobius VPI 4330 DSM 2949: Glycolysis / Gluconeogenesis
Organism: Peptostreptococcus anaerobius VPI 4330 DSM 2949
14 reactions and 16 genes.
The model file names no subsystems; reactions are grouped by the subsystem or pathway that their identifiers have in BiGG, VMH, KEGG or MetaCyc, so a group may be only a fragment of its pathway.

- D-Glycerate 2-phosphate <=> H2O + Phosphoenolpyruvate in the cytosol. Enolase (EC 4.2.1.11), encoded by WP_002843568.1.
- ADP + H+ + Phosphoenolpyruvate => ATP + Pyruvate in the cytosol. Pyruvate kinase (EC 2.7.1.40), encoded by WP_002845806.1.
- D-Glycerate 2-phosphate <=> 3-Phospho-D-glycerate in the cytosol. Phosphoglycerate mutase (EC 5.4.2.12), encoded by WP_002843588.1 or WP_002844618.1 or WP_002846390.1.
- 3-Phospho-D-glycerate + ATP <=> 3-Phospho-D-glyceroyl phosphate + ADP in the cytosol. Phosphoglycerate kinase (EC 2.7.2.3), encoded by WP_002844984.1.
- Glyceraldehyde 3-phosphate + NAD+ + Phosphate <=> 3-Phospho-D-glyceroyl phosphate + H+ + NADH in the cytosol. Glyceraldehyde-3-phosphate dehydrogenase (EC 1.2.1.59), encoded by WP_002843571.1 or WP_002844711.1.
- 3-Phospho-D-glyceroyl phosphate + H+ + NADPH => Glyceraldehyde 3-phosphate + NADP+ + Phosphate in the cytosol. Glyceraldehyde-3-phosphate dehydrogenase (NAD(P)+) (phosphorylating) (EC 1.2.1.59), encoded by WP_002844711.1.
- D-Fructose 6-phosphate <=> Dihydroxyacetone + Glyceraldehyde 3-phosphate in the cytosol. Fructose 6-phosphate aldolase (EC 4.1.2), no gene assigned.
- D-Fructose 1,6-bisphosphate <=> Dihydroxyacetone phosphate + Glyceraldehyde 3-phosphate in the cytosol. Fructose-bisphosphate aldolase (EC 4.1.2.13), encoded by WP_002845023.1.
- Dihydroxyacetone phosphate <=> Glyceraldehyde 3-phosphate in the cytosol. Triose-phosphate isomerase (EC 5.3.1.1), encoded by WP_002844978.1.
- D-Fructose 1,6-bisphosphate + H2O => D-Fructose 6-phosphate + Phosphate in the cytosol. Fructose-bisphosphatase (EC 3.1.3.11), encoded by WP_002846051.1.
- ATP + D-Fructose 6-phosphate => ADP + D-Fructose 1,6-bisphosphate + H+ in the cytosol. Phosphofructokinase (EC 2.7.1.11), encoded by WP_002842643.1.
- D-Glucose 6-phosphate <=> D-Fructose 6-phosphate in the cytosol. Glucose-6-phosphate isomerase (EC 5.3.1.9), encoded by WP_002846658.1.
- D-Glucose 6-phosphate + H2O => D-Glucose + Phosphate in the cytosol. Glucose-6-phosphate phosphatase (EC 3.1.3.9), encoded by WP_002843786.1 or WP_019595429.1.
- ATP + D-Glucose => ADP + D-Glucose 6-phosphate + H+ in the cytosol. Hexokinase (D-glucose:ATP) (EC 2.7.1.2), encoded by WP_002846723.1.